SRR9275420.asm1 (Gibbons-Lab/2021_microbiome_course_data): Transport, solvent extrusion
Organism: an organism or community that the file does not name
3 reactions and 2 genes.
The model file names no subsystems; reactions are grouped by the subsystem or pathway that their identifiers have in BiGG, VMH, KEGG or MetaCyc, so a group may be only a fragment of its pathway.

reaction | equation | compartment | EC | gene rule | PMID
CMtexabc: Chloramphenicol extrusion via ABC system | ATP [cytosol] + Chloramphenicol [cytosol] + H2O [cytosol] => ADP [cytosol] + Chloramphenicol [extracellular space] + H+ [cytosol] + Phosphate [cytosol] | several | - | k141_13_70 | -
FALDtpp2: Formaldehyde extrusion  pp | Formaldehyde [cytosol] + H+ [periplasm] => Formaldehyde [periplasm] + H+ [cytosol] | several | - | k141_21_220 | -
PEALtabc: Phenylethanol extrusiont via ABC system | ATP [cytosol] + H2O [cytosol] + Phenylethyl alcohol [cytosol] => ADP [cytosol] + H+ [cytosol] + Phenylethyl alcohol [extracellular space] + Phosphate [cytosol] | several | - | k141_13_70 | -